One subsystem of acetateaerobicNH4 (SBRG/MetPath), a genome-scale metabolic model of Escherichia coli str. K-12 substr. MG1655: 27 reactions and 34 genes.

reaction | equation | compartment | EC | gene rule | PMID
Aconitate isomerase (spontaneous) | Trans-Aconitate <-> Cis-Aconitate | cytosol | 5.3.3.7 | none (spontaneous) | -
Trans-aconitate methyltransferase | Trans-Aconitate + S-Adenosyl-L-methionine -> E-3-carboxy-2-pentenedioate 6-methyl ester + S-Adenosyl-L-homocysteine | cytosol | 2.1.1.144 | tam [b1519] | -
Apolipoprotein N-acyltransferase (phosphatidylethanolamine, periplasm) | Applipoprotein + Phosphatidylethanolamine (dihexadecanoyl, n-C16:0) -> 2-Acyl-sn-glycero-3-phosphoethanolamine (n-C16:0) + Lipoprotein | periplasm | - | lnt [b0657] and lpp [b1677] | -
Apolipoprotein N-acyltransferase (phosphatidylglycerol, periplasm) | Applipoprotein + Phosphatidylglycerol (dihexadecanoyl, n-C16:0) -> 2-Acyl-sn-glycero-3-phosphoglycerol (n-C16:0) + Lipoprotein | periplasm | - | lnt [b0657] and lpp [b1677] | -
ATP maintenance requirement | ATP + H2O -> ADP + H+ + Phosphate | cytosol | 3.6.1.15, 3.6.1.3, 3.6.1.5 | - | -
Catalase | 2 Hydrogen peroxide -> 2 H2O + O2 | cytosol | 1.11.1.21, 1.11.1.6 | katE [b1732] or katG [b3942] | - Closed in the default model.
Carbamate kinase | ATP + CO2 + Ammonium <-> ADP + Carbamoyl phosphate + 2 H+ | cytosol | 2.7.2.2 | ybcF [b0521] or yahI [b0323] or yqeA [b2874] | -
Choline dehydrogenase | Choline + NAD+ -> Betaine aldehyde + H+ + NADH | cytosol | 1.1.1, 1.1.1.1 | betA [b0311] | -
Betaine-aldehyde dehydrogenase | Betaine aldehyde + H2O + NAD+ -> Glycine betaine + 2 H+ + NADH | cytosol | 1.2.1.8 | betB [b0312] | -
Betaine-aldehyde dehydrogenase | Betaine aldehyde + H2O + NADP+ -> Glycine betaine + 2 H+ + NADPH | cytosol | 1.2.1.8 | betB [b0312] | -
Cyanide sulfurtransferase | Hydrogen cyanide + Thiosulfate -> H+ + Sulfite + Thiocyanate | cytosol | 2.8.1.1 | glpE [b3425] | -
DsbA protein reoxidation reaction (aerobic) | Ubiquinone-8 [cytosol] + Periplasmic protein disulfide isomerase I (reduced) [periplasm] -> Ubiquinol-8 [cytosol] + Periplasmic protein disulfide isomerase I (oxidized) [periplasm] | several | - | dsbA [b3860] and dsbB [b1185] | -
DsbA protein reoxidation reaction (anaerobic) | Menaquinone 8 [cytosol] + Periplasmic protein disulfide isomerase I (reduced) [periplasm] -> Menaquinol 8 [cytosol] + Periplasmic protein disulfide isomerase I (oxidized) [periplasm] | several | - | dsbA [b3860] and dsbB [b1185] | -
DsbC:glutathione thiotransferase | Protein disulfide isomerase II (oxidized) + 2 Reduced glutathione -> Protein disulfide isomerase II (reduced) + Oxidized glutathione | periplasm | - | dsbC [b2893] | -
DsbD reductase | Fused thiol:disulfide interchange protein (oxidized) + Reduced thioredoxin -> Fused thiol:disulfide interchange protein (reduced) + Oxidized thioredoxin | cytosol | - | (dsbD [b4136] and trxC [b2582]) or (dsbD [b4136] and trxA [b3781]) | -
DsbG:glutathione thiotransferase | Periplasmic disulfide isomerase/thiol-disulphide oxidase (oxidized) + 2 Reduced glutathione -> Periplasmic disulfide isomerase/thiol-disulphide oxidase (reduced) + Oxidized glutathione | periplasm | - | dsbG [b0604] | -
Flavodoxin reductase (NADPH) | 2 Flavodoxin semi oxidized + NADPH -> 2 Flavodoxin reduced + H+ + NADP+ | cytosol | - | (fldA [b0684] and fpr [b3924]) or (fldB [b2895] and fpr [b3924]) | -
Glutaredoxin reductase | Glutaredoxin (oxidized) + 2 Reduced glutathione -> Glutaredoxin (reduced) + Oxidized glutathione | cytosol | 1.8.4.2 | grxB [b1064] or grxC [b3610] or grxD [b1654] or grxA [b0849] | -
Glutathione peridoxase | 2 Reduced glutathione + Hydrogen peroxide -> Oxidized glutathione + 2 H2O | cytosol | 1.11.1.9 | btuE [b1710] | -
HCO3 equilibration reaction | CO2 + H2O <-> H+ + Bicarbonate | cytosol | 4.2.1.1 | can [b0126] or cynT [b0339] | -
Oxamate transcarbamoylase | Oxalureate + Phosphate -> Carbamoyl phosphate + Oxamate | cytosol | 2.1.3.5 | - | -
Phosphonate hydrogenase (periplasm) | H2O + Phosphonate -> H2 + Phosphate | periplasm | - | phoA [b0383] | -
Selenophosphate synthase | ATP + H2O + Selenide -> AMP + Phosphate + Selenophosphate | cytosol | 2.7.9.3 | selD [b1764] | -
Superoxide dismutase | 2 H+ + 2 Superoxide anion -> Hydrogen peroxide + O2 | cytosol | 1.15.1.1 | sodA [b3908] or sodB [b1656] | - Closed in the default model.
Superoxide dismutase | 2 H+ + 2 Superoxide anion -> Hydrogen peroxide + O2 | periplasm | 1.15.1.1 | sodC [b1646] | - Closed in the default model.
Hydrogen peroxide reductase (thioredoxin) | Hydrogen peroxide + Reduced thioredoxin -> 2 H2O + Oxidized thioredoxin | cytosol | 1.11.1.15, 1.11.1.16 | (bcp [b2480] and trxA [b3781]) or (bcp [b2480] and trxC [b2582]) or btuE [b1710] | -
Uricase | 2 H2O + O2 + Urate -> Allantoin + CO2 + Hydrogen peroxide | cytosol | 1.7.3.3 | - | -

Genes: tam, lnt, lpp, betB, katE, katG, ybcF, yahI, yqeA, betA, glpE, dsbA, dsbB, dsbC, dsbD, trxC, trxA, dsbG, fldA, fpr, fldB, grxB, grxC, grxD, grxA, btuE, can, cynT, phoA, selD, sodA, sodB, sodC, bcp

Subsystem: Unassigned